Pathway: Metabolic pathways - Methylomonas methanica (part 5 of 7)
KEGG pathway mmt01100
Organism: Methylomonas methanica (Prokaryotes > Bacteria > other Gammaproteobacteria > Methylomonas)
Derived from the reference map by orthology, which does not show that the pathway is active here.

## Tyrosine biosynthesis, chorismate => HPP => tyrosine (module M00025, partly present)
(3) 3-(4-Hydroxyphenyl)pyruvate <=> L-Tyrosine. L-Tyrosine + 2-Oxoglutarate <=> 3-(4-Hydroxyphenyl)pyruvate + L-Glutamate (R00734, EC 2.6.1.1, 2.6.1.9). Catalysed by aspartate aminotransferase: Metme_2593; histidinol-phosphate aminotransferase: Metme_0677, Metme_1879.

## C10-C20 isoprenoid biosynthesis, bacteria (module M00364, partly present)
(1) Dimethylallyl diphosphate + Isopentenyl diphosphate <=> Geranyl diphosphate. Dimethylallyl diphosphate + Isopentenyl diphosphate <=> Diphosphate + Geranyl diphosphate (R01658, EC 2.5.1.1). Catalysed by geranylgeranyl diphosphate synthase, type II: Metme_3467.
(2) Geranyl diphosphate + Isopentenyl diphosphate <=> trans,trans-Farnesyl diphosphate. Geranyl diphosphate + Isopentenyl diphosphate <=> Diphosphate + trans,trans-Farnesyl diphosphate (R02003, EC 2.5.1.10). Catalysed by geranylgeranyl diphosphate synthase, type II: Metme_3467.
(3) trans,trans-Farnesyl diphosphate + Isopentenyl diphosphate <=> Geranylgeranyl diphosphate. trans,trans-Farnesyl diphosphate + Isopentenyl diphosphate <=> Diphosphate + Geranylgeranyl diphosphate (R02061, EC 2.5.1.29). Catalysed by geranylgeranyl diphosphate synthase, type II: Metme_3467.

## Assimilatory nitrate reduction, nitrate => ammonia (module M00531, partly present)
(1) Nitrate <=> Nitrite. Nitrite + Acceptor + H2O <=> Nitrate + Reduced acceptor (R00798, EC 1.7.99.-). Catalysed by assimilatory nitrate reductase catalytic subunit: Metme_3417.
(2) Nitrite <=> Ammonia. Ammonia + 3 NAD+ + 2 H2O <=> Nitrite + 3 NADH + 3 H+ (R00787, EC 1.7.1.15, 1.7.1.4). Catalysed by nitrite reductase (NADH) large subunit: Metme_3436; nitrite reductase (NADH) small subunit: Metme_3437; nitrite reductase [NAD(P)H] large subunit: Metme_3418. Alternatively: Ammonia + 3 NADP+ + 2 H2O <=> Nitrite + 3 NADPH + 3 H+ (R00789, EC 1.7.1.4). Catalysed by nitrite reductase [NAD(P)H] large subunit: Metme_3418.

## Guanine ribonucleotide degradation, GMP => Urate (module M00959, partly present)
(1) GMP <=> Guanosine. GMP + H2O <=> Guanosine + Orthophosphate (R01227, EC 3.1.3.5, 3.1.3.-). Catalysed by 5'-nucleotidase: Metme_1647, Metme_4298; 5'/3'-nucleotidase: Metme_4028; GMP/IMP 5'-nucleotidase: Metme_4337.
(2) Guanosine <=> Guanine. Guanosine + Orthophosphate <=> Guanine + alpha-D-Ribose 1-phosphate (R02147, EC 2.4.2.1). Catalysed by purine-nucleoside/S-methyl-5'-thioadenosine phosphorylase / adenosine deaminase: Metme_4424; purine/pyrimidine-nucleoside phosphorylase: Metme_2595.
(3) Guanine <=> Xanthine. Guanine + H2O <=> Xanthine + Ammonia (R01676, EC 3.5.4.3). Catalysed by guanine deaminase: Metme_0887.
(4) Xanthine <=> Urate. Reaction R02103 or R02107. No gene is listed for this step.

## Thiamine salvage pathway, HMP/HET => TMP (module M00899, partly present)
(1) 5-(2-Hydroxyethyl)-4-methylthiazole <=> 4-Methyl-5-(2-phosphooxyethyl)thiazole. Reaction R04448. No gene is listed for this step.
(2) New starting compound: 4-Amino-5-hydroxymethyl-2-methylpyrimidine <=> 4-Amino-2-methyl-5-(phosphooxymethyl)pyrimidine. ATP + 4-Amino-5-hydroxymethyl-2-methylpyrimidine <=> ADP + 4-Amino-2-methyl-5-(phosphooxymethyl)pyrimidine (R03471, EC 2.7.1.49). Catalysed by hydroxymethylpyrimidine/phosphomethylpyrimidine kinase: Metme_2196.
(3) 4-Amino-2-methyl-5-(phosphooxymethyl)pyrimidine <=> 4-Amino-5-hydroxymethyl-2-methylpyrimidine diphosphate. Reaction R04509 (Metme_2196), as in step 7 of module M00895.
(4) 4-Amino-5-hydroxymethyl-2-methylpyrimidine diphosphate + 4-Methyl-5-(2-phosphooxyethyl)thiazole <=> Thiamin monophosphate. 4-Amino-5-hydroxymethyl-2-methylpyrimidine diphosphate + 4-Methyl-5-(2-phosphooxyethyl)thiazole <=> Diphosphate + Thiamin monophosphate (R03223, EC 2.5.1.3). Catalysed by thiamine-phosphate pyrophosphorylase: Metme_2195.

## Glycogen degradation, glycogen => glucose-6P (module M00855, partly present)
(1) Starch <=> D-Glucose 1-phosphate. Starch + Orthophosphate <=> Amylose + D-Glucose 1-phosphate (R02111, EC 2.4.1.1). Catalysed by glycogen phosphorylase: Metme_0783; 4-alpha-glucanotransferase: Metme_1516.
(2) D-Glucose 1-phosphate <=> D-Glucose 6-phosphate (R08639, EC 5.4.2.2). Catalysed by phosphoglucomutase: Metme_0377; phosphomannomutase / phosphoglucomutase: Metme_3325.

## GDP-DDmanHep biosynthesis, sedoheptulose-7P => GDP-DDmanHep (module M01028, partly present)
(1) Sedoheptulose 7-phosphate <=> D-glycero-alpha-D-manno-Heptose 7-phosphate (R09769, EC 5.3.1.28). Catalysed by D-sedoheptulose 7-phosphate isomerase: Metme_4556.
(2) D-glycero-alpha-D-manno-Heptose 7-phosphate <=> D-glycero-alpha-D-manno-Heptose 1,7-bisphosphate. Reaction R09770. No gene is listed for this step.
(3) D-glycero-alpha-D-manno-Heptose 1,7-bisphosphate <=> D-glycero-alpha-D-manno-Heptose 1-phosphate. D-glycero-alpha-D-manno-Heptose 1,7-bisphosphate + H2O <=> D-glycero-alpha-D-manno-Heptose 1-phosphate + Orthophosphate (R09771, EC 3.1.3.83). Catalysed by D-glycero-D-manno-heptose 1,7-bisphosphate phosphatase: Metme_4538.
(4) D-glycero-alpha-D-manno-Heptose 1-phosphate <=> GDP-D-glycero-alpha-D-manno-heptose. Reaction R09772. No gene is listed for this step.

## UDP-GalNAcA biosynthesis, UDP-GlcNAc => UDP-GalNAcA (module M01036, partly present)
(1) UDP-N-acetyl-alpha-D-glucosamine <=> UDP-N-acetyl-2-amino-2-deoxy-D-glucuronate. UDP-N-acetyl-alpha-D-glucosamine + 2 NAD+ + H2O <=> UDP-N-acetyl-2-amino-2-deoxy-D-glucuronate + 2 NADH + 2 H+ (R00421, EC 1.1.1.136). Catalysed by UDP-N-acetyl-D-glucosamine/UDP-N-acetyl-D-galactosamine dehydrogenase: Metme_1268.
(2) UDP-N-acetyl-2-amino-2-deoxy-D-glucuronate <=> UDP-N-acetyl-D-galactosaminuronic acid. Reaction R08706. No gene is listed for this step.
(3) From the substrate of step 1: UDP-N-acetyl-alpha-D-glucosamine <=> UDP-N-acetyl-D-galactosamine. Reaction R00418. No gene is listed for this step.
(4) UDP-N-acetyl-D-galactosamine <=> UDP-N-acetyl-D-galactosaminuronic acid. UDP-N-acetyl-D-galactosamine + 2 NAD+ + H2O <=> UDP-N-acetyl-D-galactosaminuronic acid + 2 NADH + 2 H+ (R06894, EC 1.1.1.-). Catalysed by UDP-N-acetyl-D-glucosamine/UDP-N-acetyl-D-galactosamine dehydrogenase: Metme_1268.

## Further reactions
Propenoyl-CoA <=> Propanoyl-CoA. Propanoyl-CoA + NADP+ <=> Propenoyl-CoA + NADPH + H+ (R00919, EC 1.3.1.-). Catalysed by acrylyl-CoA reductase (NADPH): Metme_4564.
Propanoyl-CoA <=> L-erythro-3-Methylmalyl-CoA. Propanoyl-CoA + Glyoxylate <=> L-erythro-3-Methylmalyl-CoA (R00934, EC 4.1.3.24). Catalysed by malyl-CoA/(S)-citramalyl-CoA lyase: Metme_2695.
(3S)-Citramalyl-CoA <=> Acetyl-CoA + Pyruvate (R00237, EC 4.1.3.25). Catalysed by malyl-CoA/(S)-citramalyl-CoA lyase: Metme_2695.
trans,trans-Farnesyl diphosphate <=> Presqualene diphosphate. 2 trans,trans-Farnesyl diphosphate <=> Diphosphate + Presqualene diphosphate (R00702, EC 2.5.1.96). Catalysed by 4,4'-diapophytoene synthase: Metme_3473.
2-Hydroxymuconate <=> gamma-Oxalocrotonate (R03966, EC 5.3.2.6). Catalysed by 4-oxalocrotonate tautomerase: Metme_2458, Metme_3572.
2-Hydroxy-5-methyl-cis,cis-muconate <=> 2-Oxo-5-methyl-cis-muconate (R05389, EC 5.3.2.6). Catalysed by 4-oxalocrotonate tautomerase: Metme_2458, Metme_3572.
2-Oxoglutarate + Acetyl-CoA <=> (R)-2-Hydroxybutane-1,2,4-tricarboxylate. Acetyl-CoA + H2O + 2-Oxoglutarate <=> (R)-2-Hydroxybutane-1,2,4-tricarboxylate + CoA (R00271, EC 2.3.3.14). Catalysed by homocitrate synthase NifV: Metme_3108.
2-Oxoglutarate <=> L-Glutamate. L-Glutamate + NADP+ + H2O <=> 2-Oxoglutarate + Ammonia + NADPH + H+ (R00248, EC 1.4.1.13). Catalysed by glutamate synthase (NADPH) large chain: Metme_1630.
Cobyrinate <=> Cob(II)yrinate a,c diamide. Cobyrinate + 2 L-Glutamine + 2 ATP + 2 H2O <=> Cob(II)yrinate a,c diamide + 2 L-Glutamate + 2 ADP + 2 Orthophosphate (R05815, EC 6.3.5.11). Catalysed by cobyrinic acid a,c-diamide synthase: Metme_3023.
trans-Anhydromevalonate 5-phosphate <=> Isopentenyl phosphate. trans-Anhydromevalonate 5-phosphate <=> Isopentenyl phosphate + CO2 (R12895, EC 4.1.1.126). Catalysed by flavin prenyltransferase: Metme_0741.
5-Oxopentanoate <=> Glutarate. 5-Oxopentanoate + NAD+ + H2O <=> Glutarate + NADH + H+ (R02401, EC 1.2.1.20). Catalysed by succinate-semialdehyde dehydrogenase / glutarate-semialdehyde dehydrogenase: Metme_3693.
Hydrogenobyrinate <=> Hydrogenobyrinate a,c diamide. Hydrogenobyrinate + 2 L-Glutamine + 2 ATP + 2 H2O <=> Hydrogenobyrinate a,c diamide + 2 Orthophosphate + 2 L-Glutamate + 2 ADP (R05224, EC 6.3.5.9). Catalysed by cobyrinic acid a,c-diamide synthase: Metme_3023.
Hydrogenobyrinate a,c diamide <=> Cob(II)yrinate a,c diamide. Hydrogenobyrinate a,c diamide + Cobalt ion + ATP + H2O <=> Cob(II)yrinate a,c diamide + Orthophosphate + ADP + H+ (R05227, EC 6.6.1.2). Catalysed by cobaltochelatase CobS: Metme_3684; cobaltochelatase CobT: Metme_3683.
2-Phosphoglycolate <=> Glycolate. 2-Phosphoglycolate + H2O <=> Glycolate + Orthophosphate (R01334, EC 3.1.3.18). Catalysed by phosphoglycolate phosphatase: Metme_3203.
Glycolate + Oxygen <=> Glyoxylate + Hydrogen peroxide (R00475, EC 1.1.3.15). Catalysed by glycolate dehydrogenase iron-sulfur subunit: Metme_3091.
Glyoxylate + L-Glutamate <=> 2-Oxoglutarate + Glycine. Glycine + 2-Oxoglutarate <=> Glyoxylate + L-Glutamate (R00372, EC 2.6.1.44). Catalysed by alanine-glyoxylate transaminase / serine-glyoxylate transaminase / serine-pyruvate transaminase: Metme_2697.
Glyoxylate <=> Glycine. L-Alanine + Glyoxylate <=> Pyruvate + Glycine (R00369, EC 2.6.1.44). Catalysed by alanine-glyoxylate transaminase / serine-glyoxylate transaminase / serine-pyruvate transaminase: Metme_2697.
Uridine <=> alpha-D-Ribose 1-phosphate. Uridine + Orthophosphate <=> Uracil + alpha-D-Ribose 1-phosphate (R01876, EC 2.4.2.2). Catalysed by purine/pyrimidine-nucleoside phosphorylase: Metme_2595.
Demethylmenaquinol <=> Menaquinol. Demethylmenaquinol + S-Adenosyl-L-methionine <=> Menaquinol + S-Adenosyl-L-homocysteine (R09736, EC 2.1.1.163). Catalysed by demethylmenaquinone methyltransferase / 2-methoxy-6-polyprenyl-1,4-benzoquinol methylase: Metme_0893.
trans-Cinnamate <=> cis-3-(3-Carboxyethenyl)-3,5-cyclohexadiene-1,2-diol. trans-Cinnamate + Oxygen + NADH + H+ <=> cis-3-(3-Carboxyethenyl)-3,5-cyclohexadiene-1,2-diol + NAD+ (R06783, EC 1.14.12.19). Catalysed by 3-phenylpropionate/trans-cinnamate dioxygenase ferredoxin component: Metme_1234.
Tetracycline <=> Chlortetracycline. Tetracycline + FADH2 + Cl- + Oxygen + H+ <=> Chlortetracycline + FAD + 2 H2O (R11478, EC 1.14.19.49). Catalysed by tetracycline 7-halogenase / FADH2 O2-dependent halogenase: Metme_1103.
Coproporphyrin III <=> Fe-coproporphyrin III. Fe-coproporphyrin III + 2 H+ <=> Coproporphyrin III + Fe2+ (R11329, EC 4.99.1.9). Catalysed by protoporphyrin/coproporphyrin ferrochelatase: Metme_1078.
(Z)-But-2-ene-1,2,3-tricarboxylate <=> (2S,3R)-3-Hydroxybutane-1,2,3-tricarboxylate. (2S,3R)-3-Hydroxybutane-1,2,3-tricarboxylate <=> (Z)-But-2-ene-1,2,3-tricarboxylate + H2O (R04425, EC 4.2.1.99). Catalysed by aconitate hydratase 2 / 2-methylisocitrate dehydratase: Metme_2548.
L-Leucine <=> 4-Methyl-2-oxopentanoate. L-Leucine + 2-Oxoglutarate <=> 4-Methyl-2-oxopentanoate + L-Glutamate (R01090, EC 2.6.1.42). Catalysed by branched-chain amino acid aminotransferase: Metme_2103, Metme_2569.
Oxaloacetate <=> L-Aspartate. L-Aspartate + 2-Oxoglutarate <=> Oxaloacetate + L-Glutamate (R00355, EC 2.6.1.1). Catalysed by aspartate aminotransferase: Metme_2593.
CO2 <=> Formylmethanofuran. Formylmethanofuran + 2 Oxidized ferredoxin + H2O <=> Methanofuran + 2 Reduced ferredoxin + CO2 + 2 H+ (R03015, EC 1.2.7.12). Catalysed by formylmethanofuran dehydrogenase subunit A: Metme_0669; formylmethanofuran dehydrogenase subunit B: Metme_0670; formylmethanofuran dehydrogenase subunit C: Metme_0667.
Formylmethanofuran <=> 5-Formyl-5,6,7,8-tetrahydromethanopterin. Formylmethanofuran + 5,6,7,8-Tetrahydromethanopterin <=> Methanofuran + 5-Formyl-5,6,7,8-tetrahydromethanopterin (R03390, EC 2.3.1.101). Catalysed by formylmethanofuran--tetrahydromethanopterin N-formyltransferase: Metme_0668.
5-Formyl-5,6,7,8-tetrahydromethanopterin <=> 5,10-Methenyltetrahydromethanopterin. 5,10-Methenyltetrahydromethanopterin + H2O <=> 5-Formyl-5,6,7,8-tetrahydromethanopterin + H+ (R03464, EC 3.5.4.27). Catalysed by methenyltetrahydromethanopterin cyclohydrolase: Metme_2265.
Anthraniloyl-CoA <=> 2-Methylquinolin-4-ol. Anthraniloyl-CoA + 2 Malonyl-CoA <=> 2-Methylquinolin-4-ol + 3 CO2 + 3 CoA (R12049, EC 2.3.1.-). Catalysed by acyl carrier protein: Metme_0340, Metme_1213, Metme_3491, Metme_4181, Metme_4182.
Indoleglycerol phosphate <=> Indole. Indoleglycerol phosphate <=> Indole + D-Glyceraldehyde 3-phosphate (R02340, EC 4.2.1.20). Catalysed by tryptophan synthase alpha chain: Metme_0606; tryptophan synthase beta chain: Metme_0605.
Nitrogen <=> Ammonia. 16 ATP + Nitrogen + 8 Reduced ferredoxin + 8 H+ + 16 H2O <=> 16 Orthophosphate + 16 ADP + 8 Oxidized ferredoxin + 2 Ammonia + Hydrogen (R05185, EC 1.18.6.1). Catalysed by nitrogenase molybdenum-iron protein alpha chain: Metme_1461; nitrogenase iron protein NifH: Metme_1460; nitrogenase molybdenum-iron protein beta chain: Metme_1462.
Ammonia <=> Hydroxylamine. Ammonia + Oxygen + Ubiquinol <=> Hydroxylamine + H2O + Ubiquinone (R00148, EC 1.14.99.39). Catalysed by methane/ammonia monooxygenase subunit B: Metme_0305; methane/ammonia monooxygenase subunit C: Metme_0303.
Nitric oxide <=> Nitrous oxide. 2 Nitric oxide + 2 Ferrocytochrome c + 2 H+ <=> Nitrous oxide + 2 Ferricytochrome c + H2O (R00294, EC 1.7.2.5). Catalysed by nitric oxide reductase subunit C: Metme_2510; nitric oxide reductase subunit B: Metme_2511.
Acetate <=> Acetyl-CoA. ATP + Acetate + CoA <=> AMP + Diphosphate + Acetyl-CoA (R00235, EC 6.2.1.1). Catalysed by acetyl-CoA synthetase: Metme_2399.
L-4-Hydroxyphenylglycine + L-Arginine + L-Serine <=> Nocardicin G. 5 ATP + 3 L-4-Hydroxyphenylglycine + L-Arginine + L-Serine + H2O <=> 5 AMP + 5 Diphosphate + Nocardicin G + L-4-Hydroxyphenylglycyl-L-arginine (R10880). Catalysed by MbtH protein: Metme_3533.
2-[(2-Aminoethylcarbamoyl)methyl]-2-hydroxybutanedioate <=> 2-[(L-Alanin-3-ylcarbamoyl)methyl]-3-(2-aminoethylcarbamoyl)-2-hydroxypropanoate. ATP + 2-[(2-Aminoethylcarbamoyl)methyl]-2-hydroxybutanedioate + L-2,3-Diaminopropanoate <=> AMP + Diphosphate + 2-[(L-Alanin-3-ylcarbamoyl)methyl]-3-(2-aminoethylcarbamoyl)-2-hydroxypropanoate (R12311, EC 6.3.2.55). Catalysed by 2-[(L-alanin-3-ylcarbamoyl)methyl]-3-(2-aminoethylcarbamoyl)-2-hydroxypropanoate/diaminobutyryl-citryl-ethanolamine synthase: Metme_3393.
Thiamin monophosphate <=> Thiamine. Thiamin monophosphate + H2O <=> Thiamine + Orthophosphate (R02135, EC 3.1.3.1, 3.1.3.100). Catalysed by alkaline phosphatase: Metme_3269; ribosome biogenesis GTPase / thiamine phosphate phosphatase: Metme_0639.
UDP-N-acetyl-alpha-D-glucosamine <=> UDP-2-acetamido-2,6-dideoxy-beta-L-arabino-hexos-4-ulose. UDP-N-acetyl-alpha-D-glucosamine <=> UDP-2-acetamido-2,6-dideoxy-beta-L-arabino-hexos-4-ulose + H2O (R09697, EC 4.2.1.115). Catalysed by UDP-N-acetylglucosamine 4,6-dehydratase: Metme_3997.
3-Ureidopropionate <=> beta-Alanine. 3-Ureidopropionate + H2O <=> beta-Alanine + CO2 + Ammonia (R00905, EC 3.5.1.6). Catalysed by beta-ureidopropionase / N-carbamoyl-L-amino-acid hydrolase: Metme_3214.
(R)-3-Ureidoisobutyrate <=> (R)-3-Amino-2-methylpropanoate. (R)-3-Ureidoisobutyrate + H2O <=> (R)-3-Amino-2-methylpropanoate + CO2 + Ammonia (R04666, EC 3.5.1.6). Catalysed by beta-ureidopropionase / N-carbamoyl-L-amino-acid hydrolase: Metme_3214.
L-Threonine <=> 2-Oxobutanoate. L-Threonine <=> 2-Oxobutanoate + Ammonia (R00996, EC 4.3.1.19). Catalysed by threonine dehydratase: Metme_1135.
7,8-Dihydroneopterin 3'-triphosphate <=> 6-Pyruvoyltetrahydropterin. 7,8-Dihydroneopterin 3'-triphosphate <=> 6-Pyruvoyltetrahydropterin + Triphosphate (R04286, EC 4.2.3.12). Catalysed by 6-pyruvoyltetrahydropterin/6-carboxytetrahydropterin synthase: Metme_3183.
Ammonia <=> L-Glutamine. ATP + L-Glutamate + Ammonia <=> ADP + Orthophosphate + L-Glutamine (R00253, EC 6.3.1.2). Catalysed by glutamine synthetase: Metme_1476, Metme_2934.
Pseudaminic acid <=> CMP-pseudaminic acid. Pseudaminic acid + CTP <=> CMP-pseudaminic acid + Diphosphate (R09843, EC 2.7.7.81). Catalysed by pseudaminic acid cytidylyltransferase: Metme_3995.
(2R)-3-Sulfolactate <=> 3-Sulfopyruvate. (2R)-3-Sulfolactate + NAD+ <=> 3-Sulfopyruvate + NADH + H+ (R07136, EC 1.1.1.37). Catalysed by malate dehydrogenase: Metme_2714.
O-Phospho-L-homoserine <=> L-Threonine. O-Phospho-L-homoserine + H2O <=> L-Threonine + Orthophosphate (R01466, EC 4.2.3.1). Catalysed by threonine synthase: Metme_2837.
N-Succinyl-L-glutamate <=> L-Glutamate. N-Succinyl-L-glutamate + H2O <=> L-Glutamate + Succinate (R00411, EC 3.5.1.96). Catalysed by succinylglutamate desuccinylase: Metme_1544.
L-Serine <=> Pyruvate. L-Serine <=> Pyruvate + Ammonia (R00220, EC 4.3.1.17, 4.3.1.19). Catalysed by L-serine dehydratase: Metme_2546; threonine dehydratase: Metme_1135.
8-Amino-7-(carboxyamino)nonanoate <=> Dethiobiotin. 8-Amino-7-(carboxyamino)nonanoate + ATP <=> Dethiobiotin + ADP + Orthophosphate (R12934, EC 6.3.3.3). Catalysed by dethiobiotin synthetase: Metme_3157.
Decaprenol phosphate + UDP-N-acetyl-D-glucosamine <=> GlcNAc-pyrophosphoryldecaprenol. UDP-N-acetyl-D-glucosamine + Decaprenol phosphate <=> UMP + GlcNAc-pyrophosphoryldecaprenol (R12075, EC 2.7.8.35). Catalysed by UDP-GlcNAc:undecaprenyl-phosphate/decaprenyl-phosphate GlcNAc-1-phosphate transferase: Metme_0419.
S-Adenosyl-L-homocysteine <=> L-Homocysteine. S-Adenosyl-L-homocysteine + H2O <=> Adenosine + L-Homocysteine (R00192, EC 3.13.2.1). Catalysed by adenosylhomocysteinase: Metme_0759.
1D-myo-Inositol 3-phosphate <=> myo-Inositol. 1D-myo-Inositol 3-phosphate + H2O <=> myo-Inositol + Orthophosphate (R01187, EC 3.1.3.25). Catalysed by myo-inositol-1(or 4)-monophosphatase: Metme_1099, Metme_2940, Metme_3920.
L-Arginine <=> Agmatine. L-Arginine <=> Agmatine + CO2 (R00566, EC 4.1.1.19). Catalysed by arginine decarboxylase: Metme_0197.
N-Acetylputrescine <=> N4-Acetylaminobutanal. N-Acetylputrescine + H2O + Oxygen <=> N4-Acetylaminobutanal + Ammonia + Hydrogen peroxide (R04025, EC 1.4.3.4). Catalysed by monoamine oxidase: Metme_2209.
UDP-alpha-D-galactose <=> UDP-glucose. UDP-glucose <=> UDP-alpha-D-galactose (R00291, EC 5.1.3.2). Catalysed by UDP-glucose 4-epimerase: Metme_2452.
1-Acyl-sn-glycerol 3-phosphate <=> Phosphatidate. Phosphatidate + CoA <=> 1-Acyl-sn-glycerol 3-phosphate + Acyl-CoA (R02241, EC 2.3.1.51). Catalysed by 1-acyl-sn-glycerol-3-phosphate acyltransferase: Metme_4537.
Monodechloroaminopyrrolnitrin <=> Aminopyrrolnitrin. Monodechloroaminopyrrolnitrin + FADH2 + Cl- + Oxygen + H+ <=> Aminopyrrolnitrin + FAD + 2 H2O (R11106, EC 1.14.19.-). Catalysed by tetracycline 7-halogenase / FADH2 O2-dependent halogenase: Metme_1103.
Prephenate <=> Phenylpyruvate. Prephenate <=> Phenylpyruvate + H2O + CO2 (R01373, EC 4.2.1.51). Catalysed by chorismate mutase / prephenate dehydratase: Metme_1878.
Phenylpyruvate <=> L-Phenylalanine. L-Phenylalanine + 2-Oxoglutarate <=> Phenylpyruvate + L-Glutamate (R00694, EC 2.6.1.1, 2.6.1.9). Catalysed by aspartate aminotransferase: Metme_2593; histidinol-phosphate aminotransferase: Metme_0677, Metme_1879.
Succinate semialdehyde <=> Succinate. Succinate semialdehyde + NAD+ + H2O <=> Succinate + NADH + H+ (R00713, EC 1.2.1.16). Catalysed by succinate-semialdehyde dehydrogenase / glutarate-semialdehyde dehydrogenase: Metme_3693.
Succinate semialdehyde <=> Succinate. Succinate semialdehyde + NADP+ + H2O <=> Succinate + NADPH + H+ (R00714, EC 1.2.1.16, 1.2.1.79). Catalysed by succinate-semialdehyde dehydrogenase / glutarate-semialdehyde dehydrogenase: Metme_3693.
Siroheme <=> 12,18-Didecarboxysiroheme. Siroheme <=> 12,18-Didecarboxysiroheme + 2 CO2 (R12000, EC 4.1.1.111). Catalysed by siroheme decarboxylase: Metme_4004, Metme_4005, Metme_4006, Metme_4007.
L-Arogenate <=> L-Phenylalanine. L-Arogenate <=> L-Phenylalanine + H2O + CO2 (R00691, EC 4.2.1.51). Catalysed by chorismate mutase / prephenate dehydratase: Metme_1878.
GDP-4-dehydro-6-deoxy-D-mannose <=> GDP-L-fucose. GDP-L-fucose + NADP+ <=> GDP-4-dehydro-6-deoxy-D-mannose + NADPH + H+ (R05692, EC 1.1.1.271). Catalysed by GDP-L-fucose synthase: Metme_4269.
UDP-N-acetyl-alpha-D-glucosamine <=> UDP-N-acetyl-D-mannosamine (R00420, EC 5.1.3.14). Catalysed by UDP-N-acetylglucosamine 2-epimerase (non-hydrolysing): Metme_1331, Metme_3647.
Ubiquinone + NADH + H+ => Ubiquinol + NAD+. Ubiquinone + NADH + H+ + 4 H+ <=> Ubiquinol + NAD+ + 4 H+ (R11945, EC 7.1.1.2). Catalysed by NADH-quinone oxidoreductase subunit L: Metme_3842; NADH-quinone oxidoreductase subunit M: Metme_0523, Metme_0524, Metme_0527.
D-Ribose 5-phosphate <=> 5-Phospho-alpha-D-ribose 1-diphosphate. ATP + D-Ribose 5-phosphate <=> AMP + 5-Phospho-alpha-D-ribose 1-diphosphate (R01049, EC 2.7.6.1). Catalysed by ribose-phosphate pyrophosphokinase: Metme_3833.
Thiosulfate <=> Sulfate. Thiosulfate + 5 H2O + 8 Ferricytochrome c <=> 2 Sulfate + 8 Ferrocytochrome c + 10 H+ (R10151). Catalysed by sulfur-oxidizing protein SoxY: Metme_2291, Metme_3911; sulfur-oxidizing protein SoxZ: Metme_2290.
Hydrogen sulfide <=> Sulfur. Hydrogen sulfide + 2 Ferricytochrome c <=> Sulfur + 2 Ferrocytochrome c + 2 H+ (R09499, EC 1.8.2.3). Catalysed by sulfide dehydrogenase [flavocytochrome c] flavoprotein chain: Metme_2643; cytochrome subunit of sulfide dehydrogenase: Metme_2644.
2-Oxoadipate <=> Glutaryl-CoA. 2-Oxoadipate + CoA + NAD+ <=> Glutaryl-CoA + CO2 + NADH + H+ (R01933, EC 1.2.1.-). Catalysed by dihydrolipoyl dehydrogenase: Metme_4454; 2-oxoglutarate dehydrogenase E2 component (dihydrolipoamide succinyltransferase): Metme_1899.
Presqualene diphosphate <=> 4,4'-Diapophytoene. Presqualene diphosphate <=> 4,4'-Diapophytoene + Diphosphate (R09793, EC 2.5.1.96). Catalysed by 4,4'-diapophytoene synthase: Metme_3473.
4,4'-Diapophytoene <=> 4,4'-Diaponeurosporene. 4,4'-Diapophytoene + 3 FAD <=> 4,4'-Diaponeurosporene + 3 FADH2 (R07653, EC 1.3.8.2). Catalysed by 4,4'-diapophytoene desaturase: Metme_3722, Metme_3772.
6-Deoxy-6-sulfo-D-fructose <=> 6-Deoxy-6-sulfo-D-fructose 1-phosphate. ATP + 6-Deoxy-6-sulfo-D-fructose <=> ADP + 6-Deoxy-6-sulfo-D-fructose 1-phosphate (R10970, EC 2.7.1.184). Catalysed by sulfofructose kinase: Metme_2682.
Malonyl-[acyl-carrier protein] + Hexadecanoyl-[acp] <=> 3-Oxostearoyl-[acp]. Hexadecanoyl-[acp] + Malonyl-[acyl-carrier protein] <=> 3-Oxostearoyl-[acp] + Acyl-carrier protein + CO2 (R07762, EC 2.3.1.179, 2.3.1.41). Catalysed by 3-oxoacyl-[acyl-carrier-protein] synthase I: Metme_0336, Metme_2450, Metme_4175; 3-oxoacyl-[acyl-carrier-protein] synthase II: Metme_3490, Metme_4178.
3-Oxostearoyl-[acp] <=> (3R)-3-Hydroxyoctadecanoyl-[acyl-carrier protein]. 3-Oxostearoyl-[acp] + NADPH + H+ <=> (3R)-3-Hydroxyoctadecanoyl-[acyl-carrier protein] + NADP+ (R07763, EC 1.1.1.100). Catalysed by 3-oxoacyl-[acyl-carrier protein] reductase: Metme_1089, Metme_4177.
(3R)-3-Hydroxyoctadecanoyl-[acyl-carrier protein] <=> (2E)-Octadecenoyl-[acp]. (3R)-3-Hydroxyoctadecanoyl-[acyl-carrier protein] <=> (2E)-Octadecenoyl-[acp] + H2O (R07764, EC 2.3.1.-, 4.2.1.-). Catalysed by 3-hydroxyacyl-[acyl-carrier-protein] dehydratase: Metme_2640.
CoA <=> Acyl-carrier protein. CoA + Apo-[acyl-carrier protein] <=> Adenosine 3',5'-bisphosphate + Acyl-carrier protein (R01625, EC 2.7.8.-). Catalysed by 4'-phosphopantetheinyl transferase: Metme_3369.
Pantetheine 4'-phosphate <=> Dephospho-CoA. Dephospho-CoA + H2O <=> Pantetheine 4'-phosphate + AMP (R03036, EC 3.6.1.9). Catalysed by nucleoside triphosphate diphosphatase: Metme_1840.
Crotonoyl-CoA <=> Butanoyl-CoA. Butanoyl-CoA + NAD+ <=> Crotonoyl-CoA + NADH + H+ (R01171, EC 1.3.1.44). Catalysed by enoyl-[acyl-carrier protein] reductase / trans-2-enoyl-CoA reductase (NAD+): Metme_3885.
Propanoyl-CoA <=> Propanoyl phosphate. Propanoyl-CoA + Orthophosphate <=> Propanoyl phosphate + CoA (R00921, EC 2.3.1.8). Catalysed by phosphate acetyltransferase: Metme_2766.
L-Glutamate <=> L-Glutamine. L-Glutamine + H2O <=> L-Glutamate + Ammonia (R00256, EC 6.3.5.5). Catalysed by carbamoyl-phosphate synthase large subunit: Metme_3296; carbamoyl-phosphate synthase small subunit: Metme_3297.
2-Oxoglutarate <=> L-Glutamate. 2 L-Glutamate + NADP+ <=> L-Glutamine + 2-Oxoglutarate + NADPH + H+ (R00114, EC 1.4.1.13). Catalysed by glutamate synthase (NADPH) large chain: Metme_1630.
L-Glutamate <=> (S)-1-Pyrroline-5-carboxylate. (S)-1-Pyrroline-5-carboxylate + NAD+ + 2 H2O <=> L-Glutamate + NADH + H+ (R00707, EC 1.2.1.88). Catalysed by RHH-type transcriptional regulator, proline utilization regulon repressor / proline dehydrogenase / delta 1-pyrroline-5-carboxylate dehydrogenase: Metme_4105.
2-Oxoglutarate <=> L-Glutamate. L-Glutamate + NAD+ + H2O <=> 2-Oxoglutarate + Ammonia + NADH + H+ (R00243, EC 1.4.1.2). Catalysed by glutamate dehydrogenase: Metme_3745.
(4R)-4-Hydroxy-2-oxoglutarate <=> L-erythro-4-Hydroxyglutamate. L-erythro-4-Hydroxyglutamate + 2-Oxoglutarate <=> (4R)-4-Hydroxy-2-oxoglutarate + L-Glutamate (R05052, EC 2.6.1.1). Catalysed by aspartate aminotransferase: Metme_2593.
L-erythro-4-Hydroxyglutamate <=> L-1-Pyrroline-3-hydroxy-5-carboxylate. L-1-Pyrroline-3-hydroxy-5-carboxylate + NAD+ + 2 H2O <=> L-erythro-4-Hydroxyglutamate + NADH + H+ (R04444, EC 1.2.1.88). Catalysed by RHH-type transcriptional regulator, proline utilization regulon repressor / proline dehydrogenase / delta 1-pyrroline-5-carboxylate dehydrogenase: Metme_4105.
L-erythro-4-Hydroxyglutamate <=> L-1-Pyrroline-3-hydroxy-5-carboxylate. L-1-Pyrroline-3-hydroxy-5-carboxylate + NADP+ + 2 H2O <=> L-erythro-4-Hydroxyglutamate + NADPH + H+ (R04445, EC 1.2.1.88). Catalysed by RHH-type transcriptional regulator, proline utilization regulon repressor / proline dehydrogenase / delta 1-pyrroline-5-carboxylate dehydrogenase: Metme_4105.
L-erythro-4-Hydroxyglutamate <=> L-4-Hydroxyglutamate semialdehyde. L-erythro-4-Hydroxyglutamate + NADH + H+ <=> L-4-Hydroxyglutamate semialdehyde + NAD+ + H2O (R05051, EC 1.2.1.88). Catalysed by RHH-type transcriptional regulator, proline utilization regulon repressor / proline dehydrogenase / delta 1-pyrroline-5-carboxylate dehydrogenase: Metme_4105.
(4R)-4-Hydroxy-2-oxoglutarate <=> L-erythro-4-Hydroxyglutamate. D-Aspartate + (4R)-4-Hydroxy-2-oxoglutarate <=> Oxaloacetate + L-erythro-4-Hydroxyglutamate (R05053, EC 2.6.1.21). Catalysed by D-alanine transaminase: Metme_1535.
Glyoxylate <=> Glycolate. Glycolate + Acceptor <=> Glyoxylate + Reduced acceptor (R00476, EC 1.1.99.14). Catalysed by glycolate dehydrogenase iron-sulfur subunit: Metme_3091.
L-Serine + Glyoxylate <=> Glycine + Hydroxypyruvate. L-Serine + Pyruvate <=> Hydroxypyruvate + L-Alanine (R00585, EC 2.6.1.51). Catalysed by alanine-glyoxylate transaminase / serine-glyoxylate transaminase / serine-pyruvate transaminase: Metme_2697.
Hydroxypyruvate <=> 2-Hydroxy-3-oxopropanoate (R01394, EC 5.3.1.22). Catalysed by hydroxypyruvate isomerase: Metme_0586.
Glycine <=> L-Threonine. L-Threonine <=> Glycine + Acetaldehyde (R00751, EC 4.1.2.48). Catalysed by threonine aldolase: Metme_0476.
alpha-Aminopropiononitrile <=> Alanine. alpha-Aminopropiononitrile + 2 H2O <=> Alanine + Ammonia (R03542, EC 3.5.5.1). Catalysed by nitrilase: Metme_3131.
gamma-Amino-gamma-cyanobutanoate <=> Glutamate. gamma-Amino-gamma-cyanobutanoate + 2 H2O <=> Glutamate + Ammonia (R01887, EC 3.5.5.1). Catalysed by nitrilase: Metme_3131.
Acetate <=> Acetyl adenylate. ATP + Acetate <=> Diphosphate + Acetyl adenylate (R00316, EC 6.2.1.1). Catalysed by acetyl-CoA synthetase: Metme_2399.
Acetyl adenylate <=> Acetyl-CoA. Acetyl adenylate + CoA <=> AMP + Acetyl-CoA (R00236, EC 6.2.1.1). Catalysed by acetyl-CoA synthetase: Metme_2399.
Acetyl phosphate <=> Acetate. Acetyl phosphate + H2O <=> Acetate + Orthophosphate (R00317, EC 3.6.1.7). Catalysed by acylphosphatase: Metme_4111.
L-Cysteate <=> 3-Sulfopyruvate. L-Cysteate + 2-Oxoglutarate <=> 3-Sulfopyruvate + L-Glutamate (R02433, EC 2.6.1.1). Catalysed by aspartate aminotransferase: Metme_2593.
Pyruvate <=> D-Alanine. D-Alanine + 2-Oxoglutarate <=> Pyruvate + D-Glutamate (R01148, EC 2.6.1.21). Catalysed by D-alanine transaminase: Metme_1535.
D-Alanine <=> D-Alanyl-D-alanine. ATP + 2 D-Alanine <=> ADP + Orthophosphate + D-Alanyl-D-alanine (R01150, EC 6.3.2.4). Catalysed by D-alanine-D-alanine ligase: Metme_0256.
